One subsystem of AGORA2 Pseudomonas aeruginosa ATCC 14886, a genome-scale metabolic model of Pseudomonas aeruginosa ATCC 14886, version 2.01: 32 reactions and 35 genes.
Reactions are grouped by the subsystem they have in other AGORA2 strains.

1. S-Adenosyl-L-methionine:zymosterol C-methyltransferase
   S-Adenosyl-L-methionine + zymosterol <=> S-Adenosyl-L-homocysteine + Fecosterol + H+  (cytoplasm)
   Genes: PABE171_RS01890 or WP_003110588.1 or WP_003117224.1

2. S-Adenosyl-L-methionine: Cycloartenol Methyltransferase
   S-Adenosyl-L-methionine + Cycloartenol <=> 24-Methylenecycloartanol + S-Adenosyl-L-homocysteine + H+  (cytoplasm)
   Genes: WP_003110588.1 or WP_003117224.1 or PABE171_RS01890

3. S-Adenosyl-L-methionine:cytochrome-c-L-lysine N6-methyltransferase
   Protein N6,N6-dimethyl-L-lysine + S-Adenosyl-L-methionine <=> Protein N6,N6,N6-trimethyl-L-lysine + S-Adenosyl-L-homocysteine  (cytoplasm)
   Genes: PABE171_RS09455

4. S-Adenosyl-L-methionine:calmodulin-L-lysine N6-methyltransferase
   S-Adenosyl-L-methionine + Calmodulin L-lysine <=> S-Adenosyl-L-homocysteine + Calmodulin N6-methyl-L-lysine + H+  (cytoplasm)
   Genes: PABE171_RS09455

5. S-adenosyl-L-methionine:16-methoxy-2,3-dihydro-3-hydroxytabersonine N-methyltransferase
   16-Methoxy-2,3-dihydro-3-hydroxytabersonine + S-Adenosyl-L-methionine <=> S-Adenosyl-L-homocysteine + Deacetoxyvindoline + H+  (cytoplasm)
   Genes: PABE171_RS18615 or WP_003095147.1 or WP_003087450.1 or PABE171_RS26440

6. S-Adenosyl-L-methionine:5,7,4-trihydroxyflavone 4-O-methyltransferase
   S-Adenosyl-L-methionine + Apigenin <=> Acacetin + S-Adenosyl-L-homocysteine + H+  (cytoplasm)
   Genes: WP_015503641.1 or PABE171_RS10390

7. 2,7-dihydroxy-4-methoxyisoflavanone hydro-lyase
   2,7-Dihydroxy-4-methoxyisoflavanone <=> Formononetin + H2O  (cytoplasm)
   Genes: WP_003103182.1

8. Deoxylimonate A-ring-lactonohydrolase
   Deoxylimonate + H2O <=> Deoxylimononic acid D-ring-lactone + H+  (cytoplasm)
   Genes: PABE171_RS11985 or WP_003122122.1 or PABE171_RS01705

9. Malonyl-CoA:flavonol-3-O-beta-D-glucoside malonyltransferase
   Flavonol 3-O-D-glucoside + Malonyl-CoA <=> CoA + Flavonol 3-O-(6-O-malonyl-beta-D-glucoside)  (cytoplasm)
   Genes: WP_003123600.1

10. malonyl-CoA:flavonol-3-O-beta-D-glucoside 6-O-malonyltransferase
   Isotrifoliin + Malonyl-CoA <=> CoA + Quercetin 3-O-malonylglucoside  (cytoplasm)
   Genes: WP_003123600.1

11. hydroxycinnamoyl-CoA:anthocyanidin 3,5-diglucoside 5-O-glucoside-6-O-hydroxycinnamoyltransferase
   Caffeoyl-CoA + Pelargonidin 3,5-di-beta-D-glucoside <=> CoA + H+ + Pelargonidin 3-glucoside 5-caffeoylglucoside  (cytoplasm)
   Genes: PABE171_RS10325

12. hydroxycinnamoyl-CoA:anthocyanidin 3,5-diglucoside 5-O-glucoside-6-O-hydroxycinnamoyltransferase
   Caffeoyl-CoA + Delphinidin 3,5-diglucoside <=> CoA + Delphinidin 3-glucoside 5-caffoyl-glucoside + H+  (cytoplasm)
   Genes: PABE171_RS10325

13. hydroxycinnamoyl-CoA:anthocyanidin 3,5-diglucoside 5-O-glucoside-6-O-hydroxycinnamoyltransferase
   4-coumaroyl-CoA(4-) + Pelargonidin 3,5-di-beta-D-glucoside <=> Pelargonidin 3-O-beta-D-glucoside 5-O-(6-coumaroyl-beta-D-glucoside) + CoA  (cytoplasm)
   Genes: PABE171_RS10325

14. hydroxycinnamoyl-CoA:anthocyanidin 3,5-diglucoside 5-O-glucoside-6-O-hydroxycinnamoyltransferase
   4-coumaroyl-CoA(4-) + Delphinidin 3,5-diglucoside <=> Delphinidin 3-O-beta-D-glucoside 5-O-(6-coumaroyl-beta-D-glucoside) + CoA  (cytoplasm)
   Genes: PABE171_RS10325

15. hydroxycinnamoyl-CoA:anthocyanidin 3,5-diglucoside 5-O-glucoside-6-O-hydroxycinnamoyltransferase
   Caffeoyl-CoA + Cyanin <=> Cyanidin 3-glucoside 5-caffeoylglucoside + CoA + H+  (cytoplasm)
   Genes: PABE171_RS10325

16. hydroxycinnamoyl-CoA:anthocyanidin 3,5-diglucoside 5-O-glucoside-6-O-hydroxycinnamoyltransferase
   4-coumaroyl-CoA(4-) + Cyanin <=> Cyanidin 3-O-beta-D-glucoside 5-O-(6-coumaroyl-beta-D-glucoside) + CoA  (cytoplasm)
   Genes: PABE171_RS10325

17. 2-hydroxy-2,3-dihydrogenistein hydro-lyase (genistein-forming)
   2-Hydroxy-2,3-dihydrogenistein <=> Genistein + H2O  (cytoplasm)
   Genes: WP_003103182.1

18. Kievitone-hydrate hydro-lyase
   Kievitone hydrate <=> H2O + Kievitone  (cytoplasm)
   Genes: PABE171_RS17635 or PABE171_RS18800

19. (R)-limonene,NADPH: oxygen oxidoreductase (6-hydroxylating)
   H+ + (+)-Limonene + NADPH + O2 => H2O + NADP+ + (4S,6R)-trans-Carveol  (cytoplasm)
   Genes: WP_003158669.1

20. Malonyl-CoA:cinnamoyl-CoA malonyltransferase (cyclizing)
   Cinnamoyl-CoA + 2 H+ + 3 Malonyl-CoA <=> 4 CO2 + 4 CoA + Pinosylvin  (cytoplasm)
   Genes: PABE171_RS25495

21. Malonyl-CoA:anthranilate N-malonyltransferase
   anthranilate + Malonyl-CoA <=> CoA + N-Malonylanthranilate  (cytoplasm)
   Genes: WP_003092431.1 or PABE171_RS07500

22. 4-Methylcatechol:oxygen 1,2-oxidoreductase(decyclizing)
   4-Methylcatechol + O2 <=> 3-Methyl-cis,cis-muconate + 2 H+  (cytoplasm)
   Genes: PABE171_RS15565 or WP_003122649.1

23. (R)-mandelate:NAD+ 2-oxidoreductase
   NAD+ + (R)-Mandelate <=> Benzoylformate + H+ + NADH  (cytoplasm)
   Genes: WP_003111187.1 or PABE171_RS11945 or PABE171_RS09710

24. Feruloyl-CoA:quinate O-(hydroxycinnamoyl)transferase
   Feruloyl-CoA + Quinate <=> CoA + H+ + O-Feruloylquinate  (cytoplasm)
   Genes: PABE171_RS23005

25. quercetin:oxygen 2,3-oxidoreductase (decyclizing)
   O2 + Quercetin <=> 2-Protocatechoylphloroglucinolcarboxylate + carbon monoxide  (cytoplasm)
   Genes: WP_003123125.1 or WP_003116397.1

26. (R)-(+)-Citronellal:NAD+ Oxidoreductase
   H2O + NAD+ + (R)-(+)-Citronellal <=> Citronellate + 2 H+ + NADH  (cytoplasm)
   Genes: WP_003111187.1 or PABE171_RS11945 or PABE171_RS09710

27. (S)-(-)-Citronellal:NAD+ Oxidoreductase
   H2O + NAD+ + (S)-3,7-Dimethyloct-6-enal <=> Citronellate + 2 H+ + NADH  (cytoplasm)
   Genes: WP_003111187.1 or PABE171_RS11945 or PABE171_RS09710

28. 2,7,4-trihydroxyisoflavanone hydro-lyase (daidzein-forming)
   2,7,4-Trihydroxyisoflavanone <=> Daidzein + H2O  (cytoplasm)
   Genes: WP_003103182.1

29. thiomorpholine-3-carboxylate:NADP+ 5,6-oxidoreductase
   NADP+ + Thiomorpholine 3-carboxylate <=> 3,4-Dehydrothiomorpholine-3-carboxylate + H+ + NADPH  (cytoplasm)
   Genes: PABE171_RS16020 or WP_003082483.1 or WP_003089470.1 or PABE171_RS08520

30. thiomorpholine-3-carboxylate:NAD+ 5,6-oxidoreductase
   NAD+ + Thiomorpholine 3-carboxylate <=> 3,4-Dehydrothiomorpholine-3-carboxylate + H+ + NADH  (cytoplasm)
   Genes: PABE171_RS08520 or WP_003089470.1 or WP_003082483.1 or PABE171_RS16020

31. violaxanthin-neoxanthin isomerase (epoxide-opening)
   Violaxanthin <=> Neoxanthin  (cytoplasm)
   Genes: WP_003122826.1

32. violaxanthin-neoxanthin isomerase (epoxide-opening)
   9-cis-Neoxanthin <=> 9-cis-Violaxanthin  (cytoplasm)
   Genes: WP_003122826.1

Genes: PABE171_RS01890, WP_003110588.1, WP_003117224.1, PABE171_RS09455, WP_003103182.1, PABE171_RS11985, WP_003122122.1, PABE171_RS01705, WP_003123600.1, PABE171_RS10325, PABE171_RS17635, PABE171_RS18800, WP_003158669.1, PABE171_RS25495, WP_003092431.1, PABE171_RS07500, PABE171_RS15565, WP_003122649.1, PABE171_RS18615, WP_003095147.1, WP_003087450.1, PABE171_RS26440, WP_003111187.1, PABE171_RS11945, PABE171_RS09710, PABE171_RS23005, WP_003123125.1, WP_003116397.1, WP_015503641.1, PABE171_RS10390, PABE171_RS16020, WP_003082483.1, WP_003089470.1, PABE171_RS08520, WP_003122826.1

Subsystem: Flavonoid, isoflavonoid, and polyphenol metabolism